One subsystem of 16bestgem Thalassiosira pseudonana, a genome-scale metabolic model of Thalassiosira pseudonana: 6 reactions and 29 genes.

1. 2-oxoglutarate dehydrogenase complex
   2-oxoglutarate + coenzyme A + NAD+ → succinyl-CoA + CO2 + NADH  (cytosol)
   Genes: (THAPSDRAFT_269718) or (THAPSDRAFT_36971) or (THAPSDRAFT_24399) or (THAPSDRAFT_36716)

2. Succinate:CoA ligase (ADP-forming)
   succinate + coenzyme A + ATP ⇌ succinyl-CoA + ADP + phosphate  (cytosol)
   Genes: (THAPSDRAFT_31362) or (THAPSDRAFT_411)

3. aspartate aminotransferase
   2-oxoglutarate + L-aspartate ⇌ oxaloacetate + L-glutamate  (cytosol)
   Genes: (THAPSDRAFT_12030) or (THAPS_269248 and THAPSDRAFT_31424) or (THAPS_269248) or (THAPSDRAFT_bd878) or (THAPSDRAFT_31424) or (THAPSDRAFT_31394) or (THAPSDRAFT_33055 and THAPSDRAFT_260885 and THAPSDRAFT_6264) or (THAPSDRAFT_2920)

4. cytosolic malate dehydrogenase
   (S)-malate + NAD+ ⇌ oxaloacetate + NADH + H+  (cytosol)
   Genes: (THAPS_41425) or (THAPS_6835) or (THAPSDRAFT_19541) or (THAPSDRAFT_20726) or (THAPSDRAFT_25953)

5. fumarate hydratase
   (S)-malate ⇌ fumarate + H2O  (cytosol)
   Genes: (THAPSDRAFT_22464) or (THAPSDRAFT_31993) or (THAPSDRAFT_14942) or (THAPSDRAFT_24123)

6. succinate dehydrogenase flavoprotein subunit
   an electron-transfer quinone + succinate ⇌ an electron-transfer quinol + fumarate  (cytosol)
   Genes: (THAPSDRAFT_270145) or (THAPSDRAFT_42475) or (THAPSDRAFT_9849) or (THAPSDRAFT_32945) or (THAPSDRAFT_269017)

Subsystem: TCA cycle VIII (Chlamydia)